Metabolic pathways - Campylobacter jejuni subsp. jejuni PT14 (part 4 of 5)
KEGG pathway cjp01100
Organism: Campylobacter jejuni subsp. jejuni PT14 (Prokaryotes > Bacteria > Campylobacterota > Campylobacter)
Projected from a reference pathway through KEGG orthologs, so not all of it need apply to this organism.

## Isoleucine biosynthesis, pyruvate => 2-oxobutanoate (module M00535, partly present)
(3) 2-Methylmaleate <=> D-erythro-3-Methylmalate. 2-Methylmaleate + H2O <=> D-erythro-3-Methylmalate (R03898, EC 4.2.1.35). Catalysed by 3-isopropylmalate/(R)-2-methylmalate dehydratase large subunit: A911_08275; 3-isopropylmalate/(R)-2-methylmalate dehydratase small subunit: leuD.
(4) D-erythro-3-Methylmalate <=> 2-Oxobutanoate. 2-Oxobutanoate + CO2 + NADH + H+ <=> D-erythro-3-Methylmalate + NAD+ (R00994, EC 1.1.1.85). Catalysed by 3-isopropylmalate dehydrogenase: A911_08280.

## Thiamine salvage pathway, HMP/HET => TMP (module M00899, partly present)
(1) 5-(2-Hydroxyethyl)-4-methylthiazole <=> 4-Methyl-5-(2-phosphooxyethyl)thiazole. Reaction R04448. No gene is listed for this step.
(2) New starting compound: 4-Amino-5-hydroxymethyl-2-methylpyrimidine <=> 4-Amino-2-methyl-5-(phosphooxymethyl)pyrimidine. ATP + 4-Amino-5-hydroxymethyl-2-methylpyrimidine <=> ADP + 4-Amino-2-methyl-5-(phosphooxymethyl)pyrimidine (R03471, EC 2.7.1.49). Catalysed by hydroxymethylpyrimidine/phosphomethylpyrimidine kinase: A911_05235.
(3) 4-Amino-2-methyl-5-(phosphooxymethyl)pyrimidine <=> 4-Amino-5-hydroxymethyl-2-methylpyrimidine diphosphate. Reaction R04509 (A911_05235), as in step 7 of module M00127.
(4) 4-Amino-5-hydroxymethyl-2-methylpyrimidine diphosphate + 4-Methyl-5-(2-phosphooxyethyl)thiazole <=> Thiamin monophosphate. 4-Amino-5-hydroxymethyl-2-methylpyrimidine diphosphate + 4-Methyl-5-(2-phosphooxyethyl)thiazole <=> Diphosphate + Thiamin monophosphate (R03223, EC 2.5.1.3). Catalysed by thiamine-phosphate pyrophosphorylase: A911_05045, A911_05230.

## UDP-Glc biosynthesis, Glc => UDP-Glc (module M00549, partly present)
(1) alpha-D-Glucose <=> alpha-D-Glucose 6-phosphate. Reaction R01786 or R02189. No gene is listed for this step.
(2) alpha-D-Glucose 6-phosphate <=> D-Glucose 1-phosphate. D-Glucose 1-phosphate <=> alpha-D-Glucose 6-phosphate (R00959, EC 5.4.2.2). Catalysed by phosphomannomutase / phosphoglucomutase: A911_06845.
(3) D-Glucose 1-phosphate <=> UDP-glucose. UTP + D-Glucose 1-phosphate <=> Diphosphate + UDP-glucose (R00289, EC 2.7.7.9). Catalysed by UTP--glucose-1-phosphate uridylyltransferase: A911_07395.

## Guanine ribonucleotide degradation, GMP => Urate (module M00959, partly present)
(1) GMP <=> Guanosine. GMP + H2O <=> Guanosine + Orthophosphate (R01227, EC 3.1.3.5). Catalysed by 5'/3'-nucleotidase: surE.
(2) Guanosine <=> Guanine. Guanosine + Orthophosphate <=> Guanine + alpha-D-Ribose 1-phosphate (R02147, EC 2.4.2.1). Catalysed by purine-nucleoside/S-methyl-5'-thioadenosine phosphorylase / adenosine deaminase: A911_05905.
(3) Guanine <=> Xanthine. Reaction R01676. No gene is listed for this step.
(4) Xanthine <=> Urate. Reaction R02103 or R02107. No gene is listed for this step.

## GDP-DDmanHep biosynthesis, sedoheptulose-7P => GDP-DDmanHep (module M01028, partly present)
(1) Sedoheptulose 7-phosphate <=> D-glycero-alpha-D-manno-Heptose 7-phosphate (R09769, EC 5.3.1.28). Catalysed by D-sedoheptulose 7-phosphate isomerase: A911_05565.
(2) D-glycero-alpha-D-manno-Heptose 7-phosphate <=> D-glycero-alpha-D-manno-Heptose 1,7-bisphosphate. Reaction R09770. No gene is listed for this step.
(3) D-glycero-alpha-D-manno-Heptose 1,7-bisphosphate <=> D-glycero-alpha-D-manno-Heptose 1-phosphate. D-glycero-alpha-D-manno-Heptose 1,7-bisphosphate + H2O <=> D-glycero-alpha-D-manno-Heptose 1-phosphate + Orthophosphate (R09771, EC 3.1.3.83). Catalysed by D-glycero-D-manno-heptose 1,7-bisphosphate phosphatase: A911_05580.
(4) D-glycero-alpha-D-manno-Heptose 1-phosphate <=> GDP-D-glycero-alpha-D-manno-heptose. Reaction R09772. No gene is listed for this step.

## Further reactions
* 3-Oxopropanoate <=> 3-Hydroxypropanoate. 3-Hydroxypropanoate + NADP+ <=> 3-Oxopropanoate + NADPH + H+ (R09289, EC 1.1.1.-). Catalysed by 3-hydroxy acid dehydrogenase / malonic semialdehyde reductase: A911_04040.
* 2-Hydroxymuconate <=> gamma-Oxalocrotonate (R03966, EC 5.3.2.6). Catalysed by 4-oxalocrotonate tautomerase: A911_01305.
* 2-Hydroxy-5-methyl-cis,cis-muconate <=> 2-Oxo-5-methyl-cis-muconate (R05389, EC 5.3.2.6). Catalysed by 4-oxalocrotonate tautomerase: A911_01305.
* 2-Oxoglutarate <=> L-Glutamate. L-Glutamate + NADP+ + H2O <=> 2-Oxoglutarate + Ammonia + NADPH + H+ (R00248, EC 1.4.1.13). Catalysed by glutamate synthase (NADPH) large chain: A911_00035; glutamate synthase (NADPH) small chain: gltD (A911_00040).
* D-Erythrose 4-phosphate + Glycerone phosphate <=> Sedoheptulose 1,7-bisphosphate. Sedoheptulose 1,7-bisphosphate <=> Glycerone phosphate + D-Erythrose 4-phosphate (R01829, EC 4.1.2.13). Catalysed by fructose-bisphosphate aldolase, class II: A911_02915.
* L-Methionine <=> S-Adenosyl-L-methionine. Orthophosphate + Diphosphate + S-Adenosyl-L-methionine <=> ATP + L-Methionine + H2O (R00177, EC 2.5.1.6). Catalysed by S-adenosylmethionine synthetase: A911_05305.
* 5'-Methylthioadenosine <=> 5-Methylthio-D-ribose. 5'-Methylthioadenosine + H2O <=> Adenine + 5-Methylthio-D-ribose (R01401, EC 3.2.2.9). Catalysed by adenosylhomocysteine/aminodeoxyfutalosine nucleosidase: A911_00560.
* 5'-Methylthioadenosine <=> S-Methyl-5-thio-D-ribose 1-phosphate. 5'-Methylthioadenosine + Orthophosphate <=> Adenine + S-Methyl-5-thio-D-ribose 1-phosphate (R01402, EC 2.4.2.28). Catalysed by purine-nucleoside/S-methyl-5'-thioadenosine phosphorylase / adenosine deaminase: A911_05905.
* trans-Anhydromevalonate 5-phosphate <=> Isopentenyl phosphate. trans-Anhydromevalonate 5-phosphate <=> Isopentenyl phosphate + CO2 (R12895, EC 4.1.1.126). Catalysed by flavin prenyltransferase: A911_03720.
* L-Lysine <=> D-Lysine (R00460, EC 5.1.1.10). Catalysed by amino-acid racemase: A911_00400.
* alpha-D-Glucose 6-phosphate <=> beta-D-Glucose 6-phosphate (R02739, EC 5.3.1.9). Catalysed by glucose-6-phosphate isomerase: A911_07390.
* 2-Phosphoglycolate <=> Glycolate. 2-Phosphoglycolate + H2O <=> Glycolate + Orthophosphate (R01334, EC 3.1.3.18). Catalysed by phosphoglycolate phosphatase: A911_05985, A911_07115.
* Glycolate + Oxygen <=> Glyoxylate + Hydrogen peroxide (R00475, EC 1.1.3.15). Catalysed by glycolate dehydrogenase FAD-linked subunit: A911_05885; glycolate dehydrogenase iron-sulfur subunit: A911_04780.
* Demethylmenaquinol <=> Menaquinol. Demethylmenaquinol + S-Adenosyl-L-methionine <=> Menaquinol + S-Adenosyl-L-homocysteine (R09736, EC 2.1.1.163). Catalysed by demethylmenaquinone methyltransferase / 2-methoxy-6-polyprenyl-1,4-benzoquinol methylase: ubiE (A911_01565).
* 4-Hydroxybenzoate + all-trans-Polyprenyl diphosphate <=> 4-Hydroxy-3-polyprenylbenzoate. all-trans-Polyprenyl diphosphate + 4-Hydroxybenzoate <=> 4-Hydroxy-3-polyprenylbenzoate + Diphosphate (R05000, EC 2.5.1.39). Catalysed by 4-hydroxybenzoate polyprenyltransferase: ubiA (A911_00795).
* 4-Hydroxy-3-polyprenylbenzoate <=> 2-Polyprenylphenol. 2-Polyprenylphenol + CO2 <=> 4-Hydroxy-3-polyprenylbenzoate (R04985, EC 4.1.1.98). Catalysed by 4-hydroxy-3-polyprenylbenzoate decarboxylase: A911_02660; flavin prenyltransferase: A911_03720.
* 2-Methoxy-6-all-trans-polyprenyl-1,4-benzoquinol <=> 5-Methoxy-2-methyl-3-(all-trans-polyprenyl)benzene-1,4-diol. S-Adenosyl-L-methionine + 2-Methoxy-6-all-trans-polyprenyl-1,4-benzoquinol <=> S-Adenosyl-L-homocysteine + 5-Methoxy-2-methyl-3-(all-trans-polyprenyl)benzene-1,4-diol (R09737, EC 2.1.1.201). Catalysed by demethylmenaquinone methyltransferase / 2-methoxy-6-polyprenyl-1,4-benzoquinol methylase: ubiE.
* Coproporphyrin III <=> Fe-coproporphyrin III. Fe-coproporphyrin III + 2 H+ <=> Coproporphyrin III + Fe2+ (R11329, EC 4.99.1.9). Catalysed by protoporphyrin/coproporphyrin ferrochelatase: hemH.
* Nicotinate D-ribonucleotide <=> Deamino-NAD+. ATP + Nicotinate D-ribonucleotide <=> Diphosphate + Deamino-NAD+ (R03005, EC 2.7.7.18). Catalysed by nicotinate-nucleotide adenylyltransferase: A911_06830.
* Deamino-NAD+ <=> NAD+. ATP + Deamino-NAD+ + Ammonia <=> AMP + Diphosphate + NAD+ (R00189, EC 6.3.1.5). Catalysed by NAD+ synthase: A911_03930.
* (Z)-But-2-ene-1,2,3-tricarboxylate <=> (2S,3R)-3-Hydroxybutane-1,2,3-tricarboxylate. (2S,3R)-3-Hydroxybutane-1,2,3-tricarboxylate <=> (Z)-But-2-ene-1,2,3-tricarboxylate + H2O (R04425, EC 4.2.1.99). Catalysed by aconitate hydratase 2 / 2-methylisocitrate dehydratase: A911_04050.
* L-Leucine <=> 4-Methyl-2-oxopentanoate. L-Leucine + 2-Oxoglutarate <=> 4-Methyl-2-oxopentanoate + L-Glutamate (R01090, EC 2.6.1.42). Catalysed by branched-chain amino acid aminotransferase: A911_01300.
* D-Mannose 6-phosphate <=> D-Mannose 1-phosphate (R01818, EC 5.4.2.8). Catalysed by phosphomannomutase / phosphoglucomutase: A911_06845.
* Oxaloacetate <=> L-Aspartate. L-Aspartate + 2-Oxoglutarate <=> Oxaloacetate + L-Glutamate (R00355, EC 2.6.1.1). Catalysed by aspartate aminotransferase: A911_03690.
* Anthraniloyl-CoA <=> 2-Methylquinolin-4-ol. Anthraniloyl-CoA + 2 Malonyl-CoA <=> 2-Methylquinolin-4-ol + 3 CO2 + 3 CoA (R12049, EC 2.3.1.-). Catalysed by acyl carrier protein: acpP (A911_02150), A911_06335.
* Indoleglycerol phosphate <=> Indole. Indoleglycerol phosphate <=> Indole + D-Glyceraldehyde 3-phosphate (R02340, EC 4.2.1.20). Catalysed by tryptophan synthase alpha chain: trpA; tryptophan synthase beta chain: A911_01685.
* Acetate <=> Acetyl-CoA. ATP + Acetate + CoA <=> AMP + Diphosphate + Acetyl-CoA (R00235, EC 6.2.1.1). Catalysed by acetyl-CoA synthetase: A911_07400.
* 5,10-Methylenetetrahydrofolate <=> 5-Methyltetrahydrofolate. 5-Methyltetrahydrofolate + NAD+ <=> 5,10-Methylenetetrahydrofolate + NADH + H+ (R07168, EC 1.5.1.54). Catalysed by methylenetetrahydrofolate reductase (NADH): A911_05830.
* 5-Hydroxyisourate <=> 5-Hydroxy-2-oxo-4-ureido-2,5-dihydro-1H-imidazole-5-carboxylate. 5-Hydroxyisourate + H2O <=> 5-Hydroxy-2-oxo-4-ureido-2,5-dihydro-1H-imidazole-5-carboxylate (R06601, EC 3.5.2.17). Catalysed by 5-hydroxyisourate hydrolase: A911_03490.
* L-Threonine <=> 2-Oxobutanoate. L-Threonine <=> 2-Oxobutanoate + Ammonia (R00996, EC 4.3.1.19). Catalysed by threonine dehydratase: A911_04015.
* S-Adenosyl-L-homocysteine <=> S-Ribosyl-L-homocysteine. S-Adenosyl-L-homocysteine + H2O <=> S-Ribosyl-L-homocysteine + Adenine (R00194, EC 3.2.2.9). Catalysed by adenosylhomocysteine/aminodeoxyfutalosine nucleosidase: A911_00560.
* S-Ribosyl-L-homocysteine <=> L-Homocysteine. S-Ribosyl-L-homocysteine <=> (S)-4,5-Dihydroxypentane-2,3-dione + L-Homocysteine (R01291, EC 4.4.1.21). Catalysed by S-ribosylhomocysteine lyase: A911_05810.
* 7,8-Dihydroneopterin 3'-triphosphate <=> 6-Pyruvoyltetrahydropterin. 7,8-Dihydroneopterin 3'-triphosphate <=> 6-Pyruvoyltetrahydropterin + Triphosphate (R04286, EC 4.2.3.12). Catalysed by 6-pyruvoyltetrahydropterin/6-carboxytetrahydropterin synthase: A911_00770.
* N-Acetyl-D-mannosamine 6-phosphate <=> N-Acetylneuraminate 9-phosphate. N-Acetylneuraminate 9-phosphate + Orthophosphate <=> N-Acetyl-D-mannosamine 6-phosphate + Phosphoenolpyruvate + H2O (R04435, EC 2.5.1.56). Catalysed by N-acetylneuraminate synthase: A911_05530.
* 6-Amino-6-deoxyfutalosine <=> Futalosine. 6-Amino-6-deoxyfutalosine + H2O <=> Futalosine + Ammonia (R10695, EC 3.5.4.40). Catalysed by aminodeoxyfutalosine deaminase: A911_00320.
* Ammonia <=> L-Glutamine. ATP + L-Glutamate + Ammonia <=> ADP + Orthophosphate + L-Glutamine (R00253, EC 6.3.1.2). Catalysed by glutamine synthetase: A911_03410.
* (2R)-3-Sulfolactate <=> 3-Sulfopyruvate. (2R)-3-Sulfolactate + NAD+ <=> 3-Sulfopyruvate + NADH + H+ (R07136, EC 1.1.1.37). Catalysed by malate dehydrogenase: A911_02590.
* D-Altronate <=> 2-Dehydro-3-deoxy-D-gluconate. D-Altronate <=> 2-Dehydro-3-deoxy-D-gluconate + H2O (R01540, EC 4.2.1.7). Catalysed by altronate dehydratase small subunit: A911_02355; altronate dehydratase large subunit: A911_02360.
* 1-Dephospho-KDO2-lipid A <=> 1-PEtN-KDO2-lipid A. Phosphatidylethanolamine + 1-Dephospho-KDO2-lipid A <=> Diacylglycerol + 1-PEtN-KDO2-lipid A (R12202, EC 2.7.8.43). Catalysed by lipid A ethanolaminephosphotransferase: A911_01235.
* L-Serine <=> Pyruvate. L-Serine <=> Pyruvate + Ammonia (R00220, EC 4.3.1.17, 4.3.1.19). Catalysed by L-serine dehydratase: A911_07820; threonine dehydratase: A911_04015.
* 8-Amino-7-(carboxyamino)nonanoate <=> Dethiobiotin. 8-Amino-7-(carboxyamino)nonanoate + ATP <=> Dethiobiotin + ADP + Orthophosphate (R12934, EC 6.3.3.3). Catalysed by dethiobiotin synthetase: A911_01485.
* UDP-2-acetamido-2-deoxy-alpha-D-ribo-hex-3-uluronate <=> UDP-2-acetamido-3-amino-2,3-dideoxy-alpha-D-glucuronate. UDP-2-acetamido-2-deoxy-alpha-D-ribo-hex-3-uluronate + L-Glutamate <=> UDP-2-acetamido-3-amino-2,3-dideoxy-alpha-D-glucuronate + 2-Oxoglutarate (R10141, EC 2.6.1.98). Catalysed by UDP-2-acetamido-2-deoxy-ribo-hexuluronate aminotransferase: A911_02465.
* 1D-myo-Inositol 3-phosphate <=> myo-Inositol. 1D-myo-Inositol 3-phosphate + H2O <=> myo-Inositol + Orthophosphate (R01187, EC 3.1.3.25). Catalysed by myo-inositol-1(or 4)-monophosphatase: A911_00615.
* L-Arginine <=> Agmatine. L-Arginine <=> Agmatine + CO2 (R00566, EC 4.1.1.19). Catalysed by arginine decarboxylase: A911_03700.
* (S)-Malate <=> Pyruvate + CO2. (S)-Malate + NADP+ <=> Pyruvate + CO2 + NADPH + H+ (R00216, EC 1.1.1.40). Catalysed by malate dehydrogenase (oxaloacetate-decarboxylating)(NADP+): A911_06250.
* Sulfate <=> Adenylyl sulfate. ATP + Sulfate <=> Diphosphate + Adenylyl sulfate (R00529, EC 2.7.7.4). Catalysed by sulfate adenylyltransferase: A911_07745.
* UDP-alpha-D-galactose <=> UDP-glucose. UDP-glucose <=> UDP-alpha-D-galactose (R00291, EC 5.1.3.2). Catalysed by UDP-glucose 4-epimerase: A911_05480.
* 1-Acyl-sn-glycerol 3-phosphate <=> Phosphatidate. Phosphatidate + CoA <=> 1-Acyl-sn-glycerol 3-phosphate + Acyl-CoA (R02241, EC 2.3.1.51). Catalysed by 1-acyl-sn-glycerol-3-phosphate acyltransferase: A911_02520.
* (S)-1-Pyrroline-5-carboxylate <=> L-Proline. L-Proline + NAD+ <=> (S)-1-Pyrroline-5-carboxylate + NADH + H+ (R01248, EC 1.5.1.2). Catalysed by pyrroline-5-carboxylate reductase: A911_05205.
* Prephenate <=> Phenylpyruvate. Prephenate <=> Phenylpyruvate + H2O + CO2 (R01373, EC 4.2.1.51). Catalysed by chorismate mutase / prephenate dehydratase: A911_01525.
* Phenylpyruvate <=> L-Phenylalanine. L-Phenylalanine + 2-Oxoglutarate <=> Phenylpyruvate + L-Glutamate (R00694, EC 2.6.1.1, 2.6.1.9). Catalysed by aspartate aminotransferase: A911_03690; histidinol-phosphate aminotransferase: A911_01530.
* L-Ornithine <=> D-Ornithine (R00672, EC 5.1.1.10). Catalysed by amino-acid racemase: A911_00400.
* L-Arogenate <=> L-Phenylalanine. L-Arogenate <=> L-Phenylalanine + H2O + CO2 (R00691, EC 4.2.1.51). Catalysed by chorismate mutase / prephenate dehydratase: A911_01525.
* D-Glucose 1-phosphate <=> D-Glucose 6-phosphate (R08639, EC 5.4.2.2). Catalysed by phosphomannomutase / phosphoglucomutase: A911_06845.
* Thiosulfate <=> Tetrathionate. 2 Thiosulfate + 2 Ferricytochrome c <=> Tetrathionate + 2 Ferrocytochrome c (R00029, EC 1.8.2.2). Catalysed by thiosulfate dehydrogenase: A911_04235, A911_04240.
* Ubiquinone + NADH + H+ => Ubiquinol + NAD+. Ubiquinone + NADH + H+ + 4 H+ <=> Ubiquinol + NAD+ + 4 H+ (R11945, EC 7.1.1.2). Catalysed by NADH-quinone oxidoreductase subunit A: A911_07595; NADH-quinone oxidoreductase subunit B: A911_07590; NADH-quinone oxidoreductase subunit C: A911_07585; NADH-quinone oxidoreductase subunit D: A911_07580; NADH-quinone oxidoreductase subunit E: A911_07575; NADH-quinone oxidoreductase subunit F: A911_07570; NADH-quinone oxidoreductase subunit G: A911_07565; NADH-quinone oxidoreductase subunit H: A911_07560; NADH-quinone oxidoreductase subunit I: A911_07555; NADH-quinone oxidoreductase subunit J: A911_07550; NADH-quinone oxidoreductase subunit K: A911_07545; NADH-quinone oxidoreductase subunit L: A911_07540; NADH-quinone oxidoreductase subunit M: A911_07535; NADH-quinone oxidoreductase subunit N: A911_07530.
* D-Ribose 5-phosphate <=> 5-Phospho-alpha-D-ribose 1-diphosphate. ATP + D-Ribose 5-phosphate <=> AMP + 5-Phospho-alpha-D-ribose 1-diphosphate (R01049, EC 2.7.6.1). Catalysed by ribose-phosphate pyrophosphokinase: A911_04435.
* Malonyl-[acyl-carrier protein] + Hexadecanoyl-[acp] <=> 3-Oxostearoyl-[acp]. Hexadecanoyl-[acp] + Malonyl-[acyl-carrier protein] <=> 3-Oxostearoyl-[acp] + Acyl-carrier protein + CO2 (R07762, EC 2.3.1.179). Catalysed by 3-oxoacyl-[acyl-carrier-protein] synthase II: A911_02155.
* 3-Oxostearoyl-[acp] <=> (3R)-3-Hydroxyoctadecanoyl-[acyl-carrier protein]. 3-Oxostearoyl-[acp] + NADPH + H+ <=> (3R)-3-Hydroxyoctadecanoyl-[acyl-carrier protein] + NADP+ (R07763, EC 1.1.1.100). Catalysed by 3-oxoacyl-[acyl-carrier protein] reductase: fabG.
* (3R)-3-Hydroxyoctadecanoyl-[acyl-carrier protein] <=> (2E)-Octadecenoyl-[acp]. (3R)-3-Hydroxyoctadecanoyl-[acyl-carrier protein] <=> (2E)-Octadecenoyl-[acp] + H2O (R07764, EC 2.3.1.-, 4.2.1.-). Catalysed by 3-hydroxyacyl-[acyl-carrier-protein] dehydratase: fabZ.
* (2E)-Octadecenoyl-[acp] <=> Octadecanoyl-[acyl-carrier protein]. (2E)-Octadecenoyl-[acp] + NADH + H+ <=> Octadecanoyl-[acyl-carrier protein] + NAD+ (R07765, EC 1.3.1.9). Catalysed by enoyl-[acyl-carrier protein] reductase I: A911_06810.
* CoA <=> Acyl-carrier protein. CoA + Apo-[acyl-carrier protein] <=> Adenosine 3',5'-bisphosphate + Acyl-carrier protein (R01625, EC 2.7.8.7). Catalysed by holo-[acyl-carrier protein] synthase: acpS (A911_06855).
* Propanoyl-CoA <=> Propanoyl phosphate. Propanoyl-CoA + Orthophosphate <=> Propanoyl phosphate + CoA (R00921, EC 2.3.1.8). Catalysed by phosphate acetyltransferase: A911_03350.
* Fumarate <=> L-Aspartate. L-Aspartate <=> Fumarate + Ammonia (R00490, EC 4.3.1.1). Catalysed by aspartate ammonia-lyase: aspA (A911_00410).
* L-Glutamate <=> L-Glutamine. L-Glutamine + H2O <=> L-Glutamate + Ammonia (R00256, EC 3.5.1.2, 6.3.5.5). Catalysed by carbamoyl-phosphate synthase large subunit: carB; carbamoyl-phosphate synthase small subunit: A911_07200; phosphoribosylformylglycinamidine synthase subunit PurQ / glutaminase: A911_02510.
* L-Glutamate <=> D-Glutamate (R00260, EC 5.1.1.3). Catalysed by glutamate racemase: A911_07960.
* 2-Oxoglutarate <=> L-Glutamate. 2 L-Glutamate + NADP+ <=> L-Glutamine + 2-Oxoglutarate + NADPH + H+ (R00114, EC 1.4.1.13). Catalysed by glutamate synthase (NADPH) large chain: A911_00035; glutamate synthase (NADPH) small chain: gltD.
* L-Glutamate <=> (S)-1-Pyrroline-5-carboxylate. (S)-1-Pyrroline-5-carboxylate + NAD+ + 2 H2O <=> L-Glutamate + NADH + H+ (R00707, EC 1.2.1.88). Catalysed by RHH-type transcriptional regulator, proline utilization regulon repressor / proline dehydrogenase / delta 1-pyrroline-5-carboxylate dehydrogenase: A911_07240.
* (4R)-4-Hydroxy-2-oxoglutarate <=> L-erythro-4-Hydroxyglutamate. L-erythro-4-Hydroxyglutamate + 2-Oxoglutarate <=> (4R)-4-Hydroxy-2-oxoglutarate + L-Glutamate (R05052, EC 2.6.1.1). Catalysed by aspartate aminotransferase: A911_03690.
* L-erythro-4-Hydroxyglutamate <=> L-1-Pyrroline-3-hydroxy-5-carboxylate. L-1-Pyrroline-3-hydroxy-5-carboxylate + NAD+ + 2 H2O <=> L-erythro-4-Hydroxyglutamate + NADH + H+ (R04444, EC 1.2.1.88). Catalysed by RHH-type transcriptional regulator, proline utilization regulon repressor / proline dehydrogenase / delta 1-pyrroline-5-carboxylate dehydrogenase: A911_07240.
* L-erythro-4-Hydroxyglutamate <=> L-1-Pyrroline-3-hydroxy-5-carboxylate. L-1-Pyrroline-3-hydroxy-5-carboxylate + NADP+ + 2 H2O <=> L-erythro-4-Hydroxyglutamate + NADPH + H+ (R04445, EC 1.2.1.88). Catalysed by RHH-type transcriptional regulator, proline utilization regulon repressor / proline dehydrogenase / delta 1-pyrroline-5-carboxylate dehydrogenase: A911_07240.
* L-erythro-4-Hydroxyglutamate <=> L-4-Hydroxyglutamate semialdehyde. L-erythro-4-Hydroxyglutamate + NADH + H+ <=> L-4-Hydroxyglutamate semialdehyde + NAD+ + H2O (R05051, EC 1.2.1.88). Catalysed by RHH-type transcriptional regulator, proline utilization regulon repressor / proline dehydrogenase / delta 1-pyrroline-5-carboxylate dehydrogenase: A911_07240.
* Glyoxylate <=> Glycolate. Glycolate + Acceptor <=> Glyoxylate + Reduced acceptor (R00476, EC 1.1.99.14). Catalysed by glycolate dehydrogenase FAD-linked subunit: A911_05885; glycolate dehydrogenase iron-sulfur subunit: A911_04780.
* Glycolaldehyde <=> Glycolate. Glycolaldehyde + NAD+ + H2O <=> Glycolate + NADH + H+ (R01333, EC 1.2.1.21). Catalysed by lactaldehyde dehydrogenase / glycolaldehyde dehydrogenase: A911_02395.
* alpha-Aminopropiononitrile <=> Alanine. alpha-Aminopropiononitrile + 2 H2O <=> Alanine + Ammonia (R03542, EC 3.5.5.1). Catalysed by nitrilase: A911_05110.
* gamma-Amino-gamma-cyanobutanoate <=> Glutamate. gamma-Amino-gamma-cyanobutanoate + 2 H2O <=> Glutamate + Ammonia (R01887, EC 3.5.5.1). Catalysed by nitrilase: A911_05110.
* L-Aspartate <=> D-Aspartate (R00491, EC 5.1.1.13). Catalysed by aspartate racemase: A911_00400.
* Acetate <=> Acetyl adenylate. ATP + Acetate <=> Diphosphate + Acetyl adenylate (R00316, EC 6.2.1.1). Catalysed by acetyl-CoA synthetase: A911_07400.
* Acetyl adenylate <=> Acetyl-CoA. Acetyl adenylate + CoA <=> AMP + Acetyl-CoA (R00236, EC 6.2.1.1). Catalysed by acetyl-CoA synthetase: A911_07400.
* Methylglyoxal <=> Pyruvate. Methylglyoxal + NAD+ + H2O <=> Pyruvate + NADH + H+ (R00203, EC 1.2.1.22). Catalysed by lactaldehyde dehydrogenase / glycolaldehyde dehydrogenase: A911_02395.
* Pyruvate <=> (R)-Lactate. (R)-Lactate + Acceptor <=> Pyruvate + Reduced acceptor (R00297, EC 1.1.99.6). Catalysed by D-lactate dehydrogenase: A911_07625.
* Pyruvate <=> (S)-Lactate. (S)-Lactate + NAD+ <=> Pyruvate + NADH + H+ (R00703, EC 1.1.1.27). Catalysed by L-lactate dehydrogenase: A911_05655.
* Pyruvate <=> L-Cysteine. L-Cysteine + H2O <=> Hydrogen sulfide + Pyruvate + Ammonia (R00782, EC 4.4.1.13). Catalysed by cysteine-S-conjugate beta-lyase: A911_06770.
* L-Cystine <=> Thiocysteine. L-Cystine + H2O <=> Pyruvate + Ammonia + Thiocysteine (R02408, EC 4.4.1.13). Catalysed by cysteine-S-conjugate beta-lyase: A911_06770.
* L-Cysteate <=> 3-Sulfopyruvate. L-Cysteate + 2-Oxoglutarate <=> 3-Sulfopyruvate + L-Glutamate (R02433, EC 2.6.1.1). Catalysed by aspartate aminotransferase: A911_03690.
* D-Alanine <=> D-Alanyl-D-alanine. ATP + 2 D-Alanine <=> ADP + Orthophosphate + D-Alanyl-D-alanine (R01150, EC 6.3.2.4). Catalysed by D-alanine-D-alanine ligase: ddl (A911_03870).
* L-Cysteine <=> D-Cysteine (R00903, EC 5.1.1.10). Catalysed by amino-acid racemase: A911_00400.
* 3-Sulfinylpyruvate <=> 3-Sulfino-L-alanine. 3-Sulfino-L-alanine + 2-Oxoglutarate <=> 3-Sulfinylpyruvate + L-Glutamate (R02619, EC 2.6.1.1). Catalysed by aspartate aminotransferase: A911_03690.
* L-Cysteine + [Enzyme]-cysteine <=> [Enzyme]-S-sulfanylcysteine. [Enzyme]-cysteine + L-Cysteine <=> [Enzyme]-S-sulfanylcysteine + L-Alanine (R07460, EC 2.8.1.7). Catalysed by cysteine desulfurase: A911_01160.
* Mercaptopyruvate <=> L-Cysteine. L-Cysteine + 2-Oxoglutarate <=> Mercaptopyruvate + Glutamate (R00896, EC 2.6.1.1). Catalysed by aspartate aminotransferase: A911_03690.
* Phosphoenolpyruvate <=> Pyruvate. Nucleoside triphosphate + Pyruvate <=> NDP + Phosphoenolpyruvate (R02320, EC 2.7.1.40). Catalysed by pyruvate kinase: A911_01905.
* D-Glutamate <=> D-Glutamine. D-Glutamine + H2O <=> D-Glutamate + Ammonia (R01579, EC 3.5.1.2). Catalysed by phosphoribosylformylglycinamidine synthase subunit PurQ / glutaminase: A911_02510.
* L-Glutamine <=> D-Glutamine (R00579, EC 5.1.1.10). Catalysed by amino-acid racemase: A911_00400.
* (9Z,12Z,15Z)-Octadecatrienoic acid <=> Phosphatidylcholine. Phosphatidylcholine + H2O <=> 1-Acyl-sn-glycero-3-phosphocholine + (9Z,12Z,15Z)-Octadecatrienoic acid (R07859, EC 3.1.1.4). Catalysed by phospholipase A1/A2: A911_06565.
* (9Z,12Z,15Z)-Octadecatrienoic acid <=> Phosphatidylcholine. Phosphatidylcholine + H2O <=> 2-Acyl-sn-glycero-3-phosphocholine + (9Z,12Z,15Z)-Octadecatrienoic acid (R07860, EC 3.1.1.32). Catalysed by phospholipase A1/A2: A911_06565.
* Itaconate <=> Itaconyl-CoA. ATP + Itaconate + CoA <=> ADP + Orthophosphate + Itaconyl-CoA (R02404, EC 6.2.1.5). Catalysed by succinyl-CoA synthetase alpha subunit: A911_02600; succinyl-CoA synthetase beta subunit: sucC.
* GTP <=> Guanosine 3'-diphosphate 5'-triphosphate. ATP + GTP <=> AMP + Guanosine 3'-diphosphate 5'-triphosphate (R00429, EC 2.7.6.5). Catalysed by GTP diphosphokinase / guanosine-3',5'-bis(diphosphate) 3'-diphosphatase: A911_06180.
* Guanosine 3'-diphosphate 5'-triphosphate <=> Guanosine 3',5'-bis(diphosphate). Guanosine 3'-diphosphate 5'-triphosphate + H2O <=> Guanosine 3',5'-bis(diphosphate) + Orthophosphate (R03409, EC 3.6.1.11, 3.6.1.40). Catalysed by exopolyphosphatase / guanosine-5'-triphosphate,3'-diphosphate pyrophosphatase: A911_01710, A911_06005.
* Guanosine 3',5'-bis(diphosphate) <=> GDP. Guanosine 3',5'-bis(diphosphate) + H2O <=> GDP + Diphosphate (R00336, EC 3.1.7.2). Catalysed by GTP diphosphokinase / guanosine-3',5'-bis(diphosphate) 3'-diphosphatase: A911_06180.
* GDP <=> GTP. GTP + Pyruvate <=> GDP + Phosphoenolpyruvate (R00430, EC 2.7.1.40). Catalysed by pyruvate kinase: A911_01905.
* 3',5'-Cyclic GMP <=> GMP. 3',5'-Cyclic GMP + H2O <=> GMP (R01234, EC 3.1.4.17). Catalysed by 3',5'-cyclic-nucleotide phosphodiesterase: A911_04260.
* Guanine <=> GMP. GMP + Diphosphate <=> Guanine + 5-Phospho-alpha-D-ribose 1-diphosphate (R01229, EC 2.4.2.22). Catalysed by xanthine phosphoribosyltransferase: A911_06655.
* Xanthine <=> Xanthosine 5'-phosphate. Xanthosine 5'-phosphate + Diphosphate <=> Xanthine + 5-Phospho-alpha-D-ribose 1-diphosphate (R02142, EC 2.4.2.22). Catalysed by xanthine phosphoribosyltransferase: A911_06655.
* Xanthosine 5'-phosphate <=> Xanthosine. Xanthosine 5'-phosphate + H2O <=> Xanthosine + Orthophosphate (R02719, EC 3.1.3.5). Catalysed by 5'/3'-nucleotidase: surE.
* dGTP <=> dGMP. dGTP + H2O <=> dGMP + Diphosphate (R01855, EC 3.6.1.-). Catalysed by XTP/dITP diphosphohydrolase: A911_06675.
* Deoxyguanosine <=> dGMP. dGMP + H2O <=> Deoxyguanosine + Orthophosphate (R01968, EC 3.1.3.5). Catalysed by 5'/3'-nucleotidase: surE.
* Tetrahydrofolate <=> 10-Formyltetrahydrofolate. 10-Formyltetrahydrofolate + H2O <=> Formate + Tetrahydrofolate (R00944, EC 3.5.1.10). Catalysed by formyltetrahydrofolate deformylase: purU (A911_03830).
* Folinic acid <=> 5,10-Methenyltetrahydrofolate. ATP + Folinic acid + H+ <=> ADP + Orthophosphate + 5,10-Methenyltetrahydrofolate (R02301, EC 6.3.3.2). Catalysed by 5-formyltetrahydrofolate cyclo-ligase: A911_05860.
* Tetrahydrofolate <=> 10-Formyltetrahydrofolate. L-Methionyl-tRNA + 10-Formyltetrahydrofolate <=> Tetrahydrofolate + N-Formylmethionyl-tRNA (R03940, EC 2.1.2.9). Catalysed by methionyl-tRNA formyltransferase: fmt (A911_00465).
* Tetrahydrofolate <=> 5,10-Methenyltetrahydrofolate. 5'-Phosphoribosylglycinamide + 5,10-Methenyltetrahydrofolate + H2O <=> 5'-Phosphoribosyl-N-formylglycinamide + Tetrahydrofolate (R04326, EC 2.1.2.2). Catalysed by phosphoribosylglycinamide formyltransferase 1: A911_00905.
* L-Methionine <=> Methanethiol. O-Acetyl-L-homoserine + Methanethiol <=> L-Methionine + Acetate (R00651, EC 2.5.1.49). Catalysed by O-acetylhomoserine (thiol)-lyase: A911_08315.
* Adenylyl sulfate <=> P1,P4-Bis(5'-adenosyl)tetraphosphate. Adenylyl sulfate + ATP <=> Sulfate + P1,P4-Bis(5'-adenosyl)tetraphosphate (R01618, EC 2.7.7.53). Catalysed by ATP adenylyltransferase: A911_02440.
* Adenosine <=> Adenine. Adenosine + Orthophosphate <=> Adenine + alpha-D-Ribose 1-phosphate (R01561, EC 2.4.2.1). Catalysed by purine-nucleoside/S-methyl-5'-thioadenosine phosphorylase / adenosine deaminase: A911_05905.
* AMP <=> Adenine. AMP + Diphosphate <=> Adenine + 5-Phospho-alpha-D-ribose 1-diphosphate (R00190, EC 2.4.2.7). Catalysed by adenine phosphoribosyltransferase: A911_04480.
* P1,P4-Bis(5'-adenosyl)tetraphosphate <=> ADP. ADP + ATP <=> Orthophosphate + P1,P4-Bis(5'-adenosyl)tetraphosphate (R00126, EC 2.7.7.53). Catalysed by ATP adenylyltransferase: A911_02440.
* 3',5'-Cyclic AMP <=> AMP. 3',5'-Cyclic AMP + H2O <=> AMP (R00191, EC 3.1.4.17). Catalysed by 3',5'-cyclic-nucleotide phosphodiesterase: A911_04260.
* dATP <=> dADP. dATP + Pyruvate <=> dADP + Phosphoenolpyruvate (R01138, EC 2.7.1.40). Catalysed by pyruvate kinase: A911_01905.
* dADP <=> dAMP. ATP + dAMP <=> ADP + dADP (R01547, EC 2.7.4.3). Catalysed by adenylate kinase: adk.
* dAMP <=> Deoxyadenosine. dAMP + H2O <=> Deoxyadenosine + Orthophosphate (R02088, EC 3.1.3.5). Catalysed by 5'/3'-nucleotidase: surE.
* 1-(5'-Phosphoribosyl)-5-amino-4-imidazolecarboxamide <=> 5-Amino-4-imidazolecarboxyamide. 1-(5'-Phosphoribosyl)-5-amino-4-imidazolecarboxamide + Diphosphate <=> 5-Amino-4-imidazolecarboxyamide + 5-Phospho-alpha-D-ribose 1-diphosphate (R04378, EC 2.4.2.7). Catalysed by adenine phosphoribosyltransferase: A911_04480.
* Dimethylallyl diphosphate <=> tRNA containing 6-isopentenyladenosine. Dimethylallyl diphosphate + tRNA adenine <=> Diphosphate + tRNA containing 6-isopentenyladenosine (R01122, EC 2.5.1.75). Catalysed by tRNA dimethylallyltransferase: miaA (A911_00800).
* D-Fructose 1-phosphate <=> Glycerone phosphate. D-Fructose 1-phosphate <=> Glycerone phosphate + D-Glyceraldehyde (R02568, EC 4.1.2.13). Catalysed by fructose-bisphosphate aldolase, class II: A911_02915.
* CTP <=> CMP. CTP + H2O <=> CMP + Diphosphate (R00515, EC 3.6.1.-). Catalysed by nucleoside triphosphate pyrophosphatase: A911_02475.
* CMP <=> Cytidine. CMP + H2O <=> Cytidine + Orthophosphate (R00511, EC 3.1.3.5). Catalysed by 5'/3'-nucleotidase: surE.
